One subsystem of iML1515_TFA (SchubertP/DeleteriousGenes), a genome-scale metabolic model of Escherichia coli str. K-12 substr. MG1655: 181 reactions and 100 genes.
The model file names no subsystems; reactions are grouped by the subsystem or pathway that their identifiers have in BiGG, VMH, KEGG or MetaCyc, so a group may be only a fragment of its pathway.

1. Nucleoside diphosphatase  GDP, EC 3.6.1.42, 3.6.1.5, 3.6.1.6
   GDP + H2O -> GMP + H+ + Phosphate + flux forward coupling for R_NDP3  (cytosol)
   Genes: nudJ or yibQ

2. 5'-nucleotidase (GMP), EC 3.1.3.5
   GMP + H2O -> Guanosine + Phosphate + flux forward coupling for R_NTD9  (cytosol)
   Genes: umpG or yrfG or yfdR or umpH

3. Purine-nucleoside phosphorylase (Guanosine), EC 2.4.2.1, 2.4.2.15
   Guanosine + Phosphate -> Guanine + Alpha-D-Ribose 1-phosphate + flux forward coupling for R_PUNP3  (cytosol)
   Genes: xapA or deoD

4. Guanine deaminase, EC 3.5.4.3
   Guanine + H2O + H+ -> Ammonium + Xanthine + flux forward coupling for R_GUAD  (cytosol)
   Genes: guaD

5. Xanthine phosphoribosyltransferase, EC 2.4.2.22, 2.4.2.8
   5-Phospho-alpha-D-ribose 1-diphosphate + Xanthine -> Diphosphate + Xanthosine 5'-phosphate + flux forward coupling for R_XPPT  (cytosol)
   Genes: gpt

6. 5'-nucleotidase (XMP), EC 3.1.3.5
   H2O + Xanthosine 5'-phosphate -> Phosphate + Xanthosine + flux forward coupling for R_NTD10  (cytosol)
   Genes: umpG

7. Purine-nucleoside phosphorylase (Xanthosine), EC 2.4.2.-, 2.4.2.1
   Phosphate + Xanthosine -> Alpha-D-Ribose 1-phosphate + Xanthine + flux forward coupling for R_PUNP7  (cytosol)
   Genes: xapA

8. Pyrimidine-nucleoside phosphorylase (uracil) (rev), EC 2.4.2.2, 2.4.2.3
   Alpha-D-Ribose 1-phosphate + Uracil -> Phosphate + Uridine + flux reverse coupling for R_PYNP2r  (cytosol)
   Genes: udp

9. Pyrimidine-nucleoside phosphorylase (uracil), EC 2.4.2.2, 2.4.2.3
   Phosphate + Uridine -> Alpha-D-Ribose 1-phosphate + Uracil + flux forward coupling for R_PYNP2r  (cytosol)
   Genes: udp

10. Purine-nucleoside phosphorylase (Adenosine) (rev), EC 2.4.2.1
   Adenine + Alpha-D-Ribose 1-phosphate -> Adenosine + Phosphate + flux reverse coupling for R_PUNP1  (cytosol)
   Genes: deoD

11. Purine-nucleoside phosphorylase (Adenosine), EC 2.4.2.1
   Adenosine + Phosphate -> Adenine + Alpha-D-Ribose 1-phosphate + flux forward coupling for R_PUNP1  (cytosol)
   Genes: deoD

12. Adenine phosphoribosyltransferase, EC 2.4.2.7, 2.4.2.8
   Adenine + 5-Phospho-alpha-D-ribose 1-diphosphate -> AMP + Diphosphate + flux forward coupling for R_ADPT  (cytosol)
   Genes: apt

13. Adenine deaminase, EC 3.5.4.2
   Adenine + H2O + H+ -> Hypoxanthine + Ammonium + flux forward coupling for R_ADD  (cytosol)
   Genes: adeD

14. Hypoxanthine phosphoribosyltransferase (Hypoxanthine), EC 2.4.2.8
   Hypoxanthine + 5-Phospho-alpha-D-ribose 1-diphosphate -> IMP + Diphosphate + flux forward coupling for R_HXPRT  (cytosol)
   Genes: gpt or hpt

15. 5'-nucleotidase (IMP), EC 3.1.3.5, 3.1.3.99
   H2O + IMP -> Inosine + Phosphate + flux forward coupling for R_NTD11  (cytosol)
   Genes: umpG or yrfG

16. Purine-nucleoside phosphorylase (Inosine), EC 2.4.2.1, 2.4.2.15
   Inosine + Phosphate -> Hypoxanthine + Alpha-D-Ribose 1-phosphate + flux forward coupling for R_PUNP5  (cytosol)
   Genes: xapA or deoD

17. Hypoxanthine dehydrogenase, EC 1.17.1.4
   H2O + Hypoxanthine + NAD+ -> H+ + NADH + Xanthine + flux forward coupling for R_HXAND  (cytosol)
   Genes: xdhA and xdhB and xdhC

18. Xanthine dehydrogenase, EC 1.17.1.4
   H2O + NAD+ + Xanthine -> H+ + NADH + Urate + flux forward coupling for R_XAND  (cytosol)
   Genes: xdhA and xdhB and xdhC

19. Purine-nucleoside phosphorylase (Xanthosine) (rev), EC 2.4.2.-, 2.4.2.1
   Alpha-D-Ribose 1-phosphate + Xanthine -> Phosphate + Xanthosine + flux reverse coupling for R_PUNP7  (cytosol)
   Genes: xapA

20. Xanthosine hydrolase, EC 3.2.2.1
   H2O + Xanthosine -> D-Ribose + Xanthine + flux forward coupling for R_XTSNH  (cytosol)
   Genes: rihC

21. Purine-nucleoside phosphorylase (Inosine) (rev), EC 2.4.2.1, 2.4.2.15
   Hypoxanthine + Alpha-D-Ribose 1-phosphate -> Inosine + Phosphate + flux reverse coupling for R_PUNP5  (cytosol)
   Genes: xapA or deoD

22. Insosine kinase, EC 2.7.1.73
   ATP + Inosine -> ADP + H+ + IMP + flux forward coupling for R_INSK  (cytosol)
   Genes: gsk

23. Inosine hydrolase, EC 3.2.2.1, 3.2.2.2, 3.2.2.8
   H2O + Inosine -> Hypoxanthine + D-Ribose + flux forward coupling for R_INSH  (cytosol)
   Genes: rihC

24. Purine-nucleoside phosphorylase (Deoxyinosine) (rev), EC 2.4.2.1, 2.4.2.4
   2-Deoxy-D-ribose 1-phosphate + Hypoxanthine -> Deoxyinosine + Phosphate + flux reverse coupling for R_PUNP6  (cytosol)
   Genes: deoD or xapA

25. Purine-nucleoside phosphorylase (Deoxyinosine), EC 2.4.2.1, 2.4.2.4
   Deoxyinosine + Phosphate -> 2-Deoxy-D-ribose 1-phosphate + Hypoxanthine + flux forward coupling for R_PUNP6  (cytosol)
   Genes: deoD or xapA

26. Deoxyuridine phosphorylase (rev), EC 2.4.2.1, 2.4.2.2, 2.4.2.3, 2.4.2.4
   2-Deoxy-D-ribose 1-phosphate + Uracil -> Deoxyuridine + Phosphate + flux reverse coupling for R_DURIPP  (cytosol)
   Genes: deoA or deoD

27. Deoxyuridine phosphorylase, EC 2.4.2.1, 2.4.2.2, 2.4.2.3, 2.4.2.4
   Deoxyuridine + Phosphate -> 2-Deoxy-D-ribose 1-phosphate + Uracil + flux forward coupling for R_DURIPP  (cytosol)
   Genes: deoA or deoD

28. Thymidine phosphorylase (rev), EC 2.4.2.2, 2.4.2.4
   2-Deoxy-D-ribose 1-phosphate + Thymine -> Phosphate + Thymidine + flux reverse coupling for R_TMDPP  (cytosol)
   Genes: deoA

29. Thymidine phosphorylase, EC 2.4.2.2, 2.4.2.4
   Phosphate + Thymidine -> 2-Deoxy-D-ribose 1-phosphate + Thymine + flux forward coupling for R_TMDPP  (cytosol)
   Genes: deoA

30. Purine-nucleoside phosphorylase (Deoxyadenosine) (rev), EC 2.4.2.1
   2-Deoxy-D-ribose 1-phosphate + Adenine -> Deoxyadenosine + Phosphate + flux reverse coupling for R_PUNP2  (cytosol)
   Genes: deoD

31. Purine-nucleoside phosphorylase (Deoxyadenosine), EC 2.4.2.1
   Deoxyadenosine + Phosphate -> 2-Deoxy-D-ribose 1-phosphate + Adenine + flux forward coupling for R_PUNP2  (cytosol)
   Genes: deoD

32. Purine-nucleoside phosphorylase (Deoxyguanosine) (rev), EC 2.4.2.1, 2.4.2.4
   2-Deoxy-D-ribose 1-phosphate + Guanine -> Deoxyguanosine + Phosphate + flux reverse coupling for R_PUNP4  (cytosol)
   Genes: xapA or deoD

33. Purine-nucleoside phosphorylase (Deoxyguanosine), EC 2.4.2.1, 2.4.2.4
   Deoxyguanosine + Phosphate -> 2-Deoxy-D-ribose 1-phosphate + Guanine + flux forward coupling for R_PUNP4  (cytosol)
   Genes: xapA or deoD

34. Guanine phosphoribosyltransferase, EC 2.4.2.22, 2.4.2.7, 2.4.2.8
   Guanine + 5-Phospho-alpha-D-ribose 1-diphosphate -> GMP + Diphosphate + flux forward coupling for R_GUAPRT  (cytosol)
   Genes: hpt or gpt

35. Guanylate kinase (GMP:ATP), EC 2.7.4.8
   ATP + GMP -> ADP + GDP + flux forward coupling for R_GK1  (cytosol)
   Genes: gmk

36. Purine-nucleoside phosphorylase (Guanosine) (rev), EC 2.4.2.1, 2.4.2.15
   Guanine + Alpha-D-Ribose 1-phosphate -> Guanosine + Phosphate + flux reverse coupling for R_PUNP3  (cytosol)
   Genes: xapA or deoD

37. Guanosine kinase, EC 2.7.1.73
   ATP + Guanosine -> ADP + GMP + H+ + flux forward coupling for R_GSNK  (cytosol)
   Genes: gsk

38. Deoxyadenosine deaminase, EC 3.5.4.4
   Deoxyadenosine + H2O + H+ -> Deoxyinosine + Ammonium + flux forward coupling for R_DADA  (cytosol)
   Genes: add

39. Thymidine kinase (ATP:thymidine), EC 2.7.1.145, 2.7.1.21
   ATP + Thymidine -> ADP + DTMP + H+ + flux forward coupling for R_TMDK1  (cytosol)
   Genes: tdk

40. 5'-nucleotidase (dTMP), EC 3.1.3.35, 3.1.3.5, 3.1.3.89
   DTMP + H2O -> Phosphate + Thymidine + flux forward coupling for R_NTD5  (cytosol)
   Genes: umpG or yjjG or yfbR or yfdR

41. DTMP kinase, EC 2.7.4.12, 2.7.4.13, 2.7.4.9
   ATP + DTMP -> ADP + DTDP + flux forward coupling for R_DTMPK  (cytosol)
   Genes: tmk

42. Nucleoside-diphosphate kinase (ATP:dTDP), EC 2.7.4.6
   ATP + DTDP -> ADP + DTTP + flux forward coupling for R_NDPK4  (cytosol)
   Genes: adk or ndk

43. Nucleoside triphosphate pyrophosphorylase (dttp), EC 3.6.1.19, 3.6.1.9
   DTTP + H2O -> DTMP + H+ + Diphosphate + flux forward coupling for R_NTPP7  (cytosol)
   Genes: mazG or nudI or yhdE

44. Nucleoside-diphosphate kinase (ATP:dTDP) (rev), EC 2.7.4.6
   ADP + DTTP -> ATP + DTDP + flux reverse coupling for R_NDPK4  (cytosol)
   Genes: adk or ndk

45. RE2954
   DTDP + H+ + Phosphoenolpyruvate -> DTTP + Pyruvate + flux forward coupling for R_PYK6  (cytosol)
   Genes: pykA

46. DTMP kinase (rev), EC 2.7.4.12, 2.7.4.13, 2.7.4.9
   ADP + DTDP -> ATP + DTMP + flux reverse coupling for R_DTMPK  (cytosol)
   Genes: tmk

47. Uracil phosphoribosyltransferase, EC 2.4.2.9
   5-Phospho-alpha-D-ribose 1-diphosphate + Uracil -> Diphosphate + UMP + flux forward coupling for R_UPPRT  (cytosol)
   Genes: upp

48. 5'-nucleotidase (UMP), EC 3.1.3.5
   H2O + UMP -> Phosphate + Uridine + flux forward coupling for R_NTD2  (cytosol)
   Genes: umpG or yjjG or umpH

49. Uridine kinase  ATPUridine, EC 2.7.1.213, 2.7.1.48
   ATP + Uridine -> ADP + H+ + UMP + flux forward coupling for R_URIK1  (cytosol)
   Genes: udk

50. UMP kinase, EC 2.7.4.14, 2.7.4.22, 2.7.4.4
   ATP + UMP -> ADP + UDP + flux forward coupling for R_UMPK  (cytosol)
   Genes: pyrH

51. Uridine kinase (GTP:Uridine), EC 2.7.1.48
   GTP + Uridine -> GDP + H+ + UMP + flux forward coupling for R_URIK2  (cytosol)
   Genes: udk

52. Pyrimidine oxygenase
   H+ + NADH + O2 + Uracil -> NAD+ + Ureidoacrylate peracid + flux forward coupling for R_PYROX  (cytosol)
   Genes: rutF and rutA

53. Peroxyureidoacrylate hydrolase, EC 3.5.1.110
   H2O + Ureidoacrylate peracid -> Carbamate + H+ + Peroxyaminoacrylate + flux forward coupling for R_URACPAH  (cytosol)
   Genes: rutB

54. Carbamate deaminase, EC 3.5.1.110, 4.2.1.104
   Carbamate + 2 H+ -> CO2 + Ammonium + flux forward coupling for R_CBMD  (cytosol)
   Genes: none (spontaneous)

55. Peroxyaminoacrylate reductase
   NADH + Peroxyaminoacrylate -> 3-Aminoacrylate + H2O + NAD+ + flux forward coupling for R_POAACR  (cytosol)
   Genes: rutC

56. 3-aminoacrylate hydrolase, EC 3.5.1.-
   3-Aminoacrylate + H2O + H+ -> Malonate semialdehyde + Ammonium + flux forward coupling for R_3AMACHYD  (cytosol)
   Genes: rutD

57. Malonic semialdehyde reductase, EC 1.1.1.-, 1.1.1.298
   H+ + Malonate semialdehyde + NADPH -> 3-Hydroxypropanoate + NADP+ + flux forward coupling for R_MSAR  (cytosol)
   Genes: rutE or ydfG

58. Dihydrouracil dehydrogenase (NAD) (rev), EC 1.3.1.1
   H+ + NADH + Uracil -> 5,6-dihydrouracil + NAD+ + flux reverse coupling for R_DURADx  (cytosol)
   Genes: preA and preT

59. Dihydrouracil dehydrogenase (NAD), EC 1.3.1.1
   5,6-dihydrouracil + NAD+ -> H+ + NADH + Uracil + flux forward coupling for R_DURADx  (cytosol)
   Genes: preA and preT

60. Deoxyuridine kinase (ATP:Deoxyuridine), EC 2.7.1.145, 2.7.1.21
   ATP + Deoxyuridine -> ADP + DUMP + H+ + flux forward coupling for R_DURIK1  (cytosol)
   Genes: tdk

61. Thymidylate synthase, EC 2.1.1.45
   DUMP + 5,10-Methylenetetrahydrofolate -> 7,8-Dihydrofolate + DTMP + flux forward coupling for R_TMDS  (cytosol)
   Genes: thyA

62. 5'-nucleotidase (dUMP), EC 3.1.3.5, 3.1.3.89
   DUMP + H2O -> Deoxyuridine + Phosphate + flux forward coupling for R_NTD1  (cytosol)
   Genes: umpG or yjjG or yfbR or yfdR

63. Adenosine deaminase, EC 3.5.4.4
   Adenosine + H2O + H+ -> Inosine + Ammonium + flux forward coupling for R_ADA  (cytosol)
   Genes: add

64. Adenosine kinase, EC 2.7.1.20, 2.7.1.74
   Adenosine + ATP -> ADP + AMP + H+ + flux forward coupling for R_ADNK1  (cytosol)
   Genes: adk

65. Nucleoside diphosphatase  UDP, EC 3.1.3.2, 3.6.1.5, 3.6.1.6, 3.6.1.9
   H2O + UDP -> H+ + Phosphate + UMP + flux forward coupling for R_NDP7  (cytosol)
   Genes: yibQ

66. Nucleoside triphosphate pyrophosphorylase (gtp), EC 3.6.1.-, 3.6.1.8, 3.6.1.9
   GTP + H2O -> GMP + H+ + Diphosphate + flux forward coupling for R_NTPP2  (cytosol)
   Genes: mutT or mazG

67. Nucleoside triphosphate tripolyhydrolase
   GTP + H2O -> Guanosine + Inorganic triphosphate  (cytosol)
   Genes: dgt

68. Ribonucleoside-diphosphate reductase (ADP), EC 1.17.4.1
   ADP + Reduced thioredoxin -> DADP + H2O + Oxidized thioredoxin  (cytosol)
   Genes: (trxC and nrdA and nrdB) or (trxA and nrdA and nrdB)

69. Nucleoside-diphosphate kinase (ATP:dADP), EC 2.7.4.6
   ATP + DADP -> ADP + DATP + flux forward coupling for R_NDPK8  (cytosol)
   Genes: adk or ndk

70. DATP amine hydrolysis (spontaneous)
   DATP + H2O + H+ -> DITP(4-) + Ammonium + flux forward coupling for R_DATPHs  (cytosol)
   Genes: none (spontaneous)

71. Nucleoside triphosphate pyrophosphorylase (ditp), EC 3.6.1.-, 3.6.1.66
   DITP(4-) + H2O -> DIMP C10H12N4O7P + H+ + Diphosphate + flux forward coupling for R_NTPP10  (cytosol)
   Genes: rdgB

72. 5'-nucleotidase (dIMP)
   DIMP C10H12N4O7P + H2O -> Deoxyinosine + Phosphate + flux forward coupling for R_NTD12  (cytosol)
   Genes: umpG or yfbR or yrfG or yfdR

73. Nucleoside-triphosphatase (dITP)
   DITP(4-) + H2O -> DIDP; 2'-deoxyinosine-5'-diphosphate(3-) + H+ + Phosphate + flux forward coupling for R_NTP11  (cytosol)
   Genes: yjjX

74. Nucleoside triphosphate pyrophosphorylase (datp), EC 3.6.1.19, 3.6.1.9
   DATP + H2O -> DAMP + H+ + Diphosphate + flux forward coupling for R_NTPP5  (cytosol)
   Genes: nudB or mazG

75. 5'-nucleotidase (dAMP), EC 3.1.3.5, 3.1.3.89
   DAMP + H2O -> Deoxyadenosine + Phosphate + flux forward coupling for R_NTD6  (cytosol)
   Genes: umpG or yfbR or yfdR

76. Deoxyadenylate kinase, EC 2.7.4.11, 2.7.4.13, 2.7.4.3
   ATP + DAMP -> ADP + DADP + flux forward coupling for R_DADK  (cytosol)
   Genes: adk

77. Deoxyadenylate kinase (rev), EC 2.7.4.11, 2.7.4.13, 2.7.4.3
   ADP + DADP -> ATP + DAMP + flux reverse coupling for R_DADK  (cytosol)
   Genes: adk

78. Nucleoside-diphosphate kinase (ATP:dADP) (rev), EC 2.7.4.6
   ADP + DATP -> ATP + DADP + flux reverse coupling for R_NDPK8  (cytosol)
   Genes: adk or ndk

79. Ribonucleoside-diphosphate reductase (UDP), EC 1.17.4.1
   Reduced thioredoxin + UDP -> DUDP + H2O + Oxidized thioredoxin  (cytosol)
   Genes: (trxA and nrdA and nrdB) or (nrdA and nrdB and trxC)

80. Nucleoside-diphosphate kinase (ATP:dUDP), EC 2.7.4.6
   ATP + DUDP -> ADP + DUTP + flux forward coupling for R_NDPK6  (cytosol)
   Genes: adk or ndk

81. DUTP diphosphatase, EC 3.6.1.-, 3.6.1.23, 3.6.1.9
   DUTP + H2O -> DUMP + H+ + Diphosphate + flux forward coupling for R_DUTPDP  (cytosol)
   Genes: dut or nudI

82. Nucleoside-diphosphate kinase (ATP:dUDP) (rev), EC 2.7.4.6
   ADP + DUTP -> ATP + DUDP + flux reverse coupling for R_NDPK6  (cytosol)
   Genes: adk or ndk

83. 5'-nucleotidase (CMP), EC 3.1.3.5, 3.1.3.91
   CMP + H2O -> Cytidine + Phosphate + flux forward coupling for R_NTD4  (cytosol)
   Genes: umpG or umpH

84. Cytidine kinase (GTP), EC 2.7.1.213, 2.7.1.48
   Cytidine + GTP -> CMP + GDP + H+ + flux forward coupling for R_CYTDK2  (cytosol)
   Genes: udk

85. ATP:cytidine 5'-phosphotransferase, EC 2.7.1.213, 2.7.1.48
   ATP + Cytidine -> ADP + CMP + H+ + flux forward coupling for R_CYTDK1  (cytosol)
   Genes: udk

86. Cytidine deaminase, EC 3.5.4.5
   Cytidine + H2O + H+ -> Ammonium + Uridine + flux forward coupling for R_CYTD  (cytosol)
   Genes: cdd

87. CMP nucleosidase, EC 3.2.2.10
   CMP + H2O -> Cytosine + Alpha-D-Ribose 5-phosphate + flux forward coupling for R_CMPN  (cytosol)

88. Cytosine deaminase, EC 3.5.4.1
   Cytosine + H2O + H+ -> Ammonium + Uracil + flux forward coupling for R_CSND  (cytosol)
   Genes: codA

89. 5'-nucleotidase (AMP), EC 3.1.3.5
   AMP + H2O -> Adenosine + Phosphate + flux forward coupling for R_NTD7  (cytosol)
   Genes: umpG or yfdR or yrfG or umpH

90. Adenylate kinase, EC 2.7.4.3
   AMP + ATP -> 2 ADP + flux forward coupling for R_ADK1  (cytosol)
   Genes: adk

91. Nucleoside-diphosphate kinase (ATP:UDP), EC 2.7.4.6
   ATP + UDP -> ADP + UTP + flux forward coupling for R_NDPK2  (cytosol)
   Genes: adk or ndk

92. Nucleoside triphosphate pyrophosphorylase (utp), EC 3.6.1.8, 3.6.1.9
   H2O + UTP -> H+ + Diphosphate + UMP + flux forward coupling for R_NTPP8  (cytosol)
   Genes: mazG or yhdE

93. Ribonucleoside-triphosphate reductase (UTP) (flavodoxin)
   2 Flavodoxin reduced + 2 H+ + UTP -> DUTP + 2 Flavodoxin semi oxidized + H2O  (cytosol)
   Genes: (fpr and fldA and nrdD and nrdG) or (fpr and fldB and nrdD and nrdG) or (fldA and nrdD) or (fldB and nrdD)

94. Nucleoside-diphosphate kinase (ATP:UDP) (rev), EC 2.7.4.6
   ADP + UTP -> ATP + UDP + flux reverse coupling for R_NDPK2  (cytosol)
   Genes: adk or ndk

95. Nucleoside-diphosphate kinase (ATP:GDP), EC 2.7.4.6
   ATP + GDP -> ADP + GTP + flux forward coupling for R_NDPK1  (cytosol)
   Genes: adk or ndk

96. ADPribose diphosphatase, EC 3.6.1.13
   ADPribose + H2O -> AMP + 2 H+ + Alpha-D-Ribose 5-phosphate + flux forward coupling for R_ADPRDP  (cytosol)
   Genes: nudE or nudF

97. AMP nucleosidase, EC 3.2.2.4
   AMP + H2O -> Adenine + Alpha-D-Ribose 5-phosphate + flux forward coupling for R_AMPN  (cytosol)
   Genes: amn

98. Nucleoside triphosphate pyrophosphorylase (atp), EC 3.6.1.8, 3.6.1.9
   ATP + H2O -> AMP + H+ + Diphosphate + flux forward coupling for R_NTPP6  (cytosol)
   Genes: mazG or ycaO

99. Ap5A hydrolase, EC 3.6.1.61
   P1,P5-Bis(5'-adenosyl) pentaphosphate + H2O -> ADP + ATP + 2 H+ + flux forward coupling for R_AP5AH  (cytosol)
   Genes: apaH

100. Adenylate cyclase, EC 4.6.1.1
   ATP -> CAMP + Diphosphate + flux forward coupling for R_ADNCYC  (cytosol)
   Genes: cyaA

101. 3',5'-cyclic-nucleotide phosphodiesterase, EC 3.1.4.17, 3.1.4.53
   CAMP + H2O -> AMP + H+ + flux forward coupling for R_PDE1  (cytosol)
   Genes: dosP or cpdA

102. Nucleoside-triphosphatase (GTP), EC 3.6.1.15, 3.6.1.5, 3.6.5.1, 3.6.5.2, 3.6.5.3, 3.6.5.4, 3.6.5.5, 3.6.5.6
   GTP + H2O -> GDP + H+ + Phosphate + flux forward coupling for R_NTP3  (cytosol)
   Genes: rsgA or yjiA or hypB or argK or yeiR or selB or hflX

103. Adentylate kinase (GTP), EC 2.7.4.10, 2.7.4.4
   AMP + GTP -> ADP + GDP + flux forward coupling for R_ADK3  (cytosol)
   Genes: adk

104. Gp4G hydrolase
   P1,P4-Bis(5'-guanosyl) tetraphosphate + H2O -> 2 GDP + 2 H+ + flux forward coupling for R_GP4GH  (cytosol)
   Genes: apaH

105. Nucleoside-triphosphatase (GTP) (periplasm), EC 3.6.1.15, 3.6.1.5, 3.6.5.1, 3.6.5.2, 3.6.5.3, 3.6.5.4, 3.6.5.5, 3.6.5.6
   GTP [periplasm] + H2O [periplasm] -> GDP [periplasm] + H+ [periplasm] + Phosphate [periplasm] + flux forward coupling for R_NTP3pp [cytosol]
   Genes: appA

106. Cytidylate kinase (CMP), EC 2.7.4.14, 2.7.4.25
   ATP + CMP -> ADP + CDP + flux forward coupling for R_CYTK1  (cytosol)
   Genes: cmk

107. CDP phosphohydrolase, EC 3.6.1.5, 3.6.1.6
   CDP + H2O -> CMP + H+ + Phosphate + flux forward coupling for R_CDPPH  (cytosol)
   Genes: yibQ

108. Ribonucleoside-diphosphate reductase (CDP), EC 1.17.4.1
   CDP + Reduced thioredoxin -> DCDP + H2O + Oxidized thioredoxin  (cytosol)
   Genes: (trxA and nrdA and nrdB) or (trxC and nrdA and nrdB)

109. Nucleoside-diphosphate kinase (ATP:dCDP), EC 2.7.4.6
   ATP + DCDP -> ADP + DCTP + flux forward coupling for R_NDPK7  (cytosol)
   Genes: adk or ndk

110. Nucleoside triphosphate pyrophosphorylase (dctp), EC 3.6.1.12, 3.6.1.65, 3.6.1.9
   DCTP + H2O -> DCMP + H+ + Diphosphate + flux forward coupling for R_NTPP3  (cytosol)
   Genes: nudI or mazG or nudG

111. Cytidylate kinase (dCMP), EC 2.7.4.13, 2.7.4.14, 2.7.4.25
   ATP + DCMP -> ADP + DCDP + flux forward coupling for R_CYTK2  (cytosol)
   Genes: cmk

112. Cytidylate kinase (dCMP) (rev), EC 2.7.4.13, 2.7.4.14, 2.7.4.25
   ADP + DCDP -> ATP + DCMP + flux reverse coupling for R_CYTK2  (cytosol)
   Genes: cmk

113. 5'-nucleotidase (dCMP), EC 3.1.3.5, 3.1.3.89
   DCMP + H2O -> Deoxycytidine + Phosphate + flux forward coupling for R_NTD3  (cytosol)
   Genes: umpG or yfbR or yfdR

114. Deoxycytidine deaminase, EC 3.5.4.5
   Deoxycytidine + H2O + H+ -> Deoxyuridine + Ammonium + flux forward coupling for R_DCYTD  (cytosol)
   Genes: cdd

115. DCTP deaminase, EC 3.5.4.13
   DCTP + H2O + H+ -> DUTP + Ammonium + flux forward coupling for R_DCTPD  (cytosol)
   Genes: dcd

116. Nucleoside-diphosphate kinase (ATP:dCDP) (rev), EC 2.7.4.6
   ADP + DCTP -> ATP + DCDP + flux reverse coupling for R_NDPK7  (cytosol)
   Genes: adk or ndk

117. Nucleoside-diphosphate kinase (ATP:CDP), EC 2.7.4.6
   ATP + CDP -> ADP + CTP + flux forward coupling for R_NDPK3  (cytosol)
   Genes: ndk or adk

118. Nucleoside triphosphate pyrophosphorylase (ctp), EC 3.6.1.65, 3.6.1.8, 3.6.1.9
   CTP + H2O -> CMP + H+ + Diphosphate + flux forward coupling for R_NTPP4  (cytosol)
   Genes: nudG or mazG

119. Nucleoside-triphosphatase (CTP), EC 3.6.1.15, 3.6.1.5
   CTP + H2O -> CDP + H+ + Phosphate + flux forward coupling for R_NTP5  (cytosol)
   Genes: rsgA

120. Ribonucleoside-diphosphate reductase (CDP) (glutaredoxin)
   CDP + Glutaredoxin (reduced) -> DCDP + Glutaredoxin (oxidized) + H2O  (cytosol)
   Genes: (grxA and nrdE and nrdF) or (nrdE and nrdF and grxC) or (nrdE and nrdF and grxB) or (nrdE and nrdF and grxD)

121. Pyruvate kinase(4), EC 2.7.1.40
   CDP + H+ + Phosphoenolpyruvate -> CTP + Pyruvate + flux forward coupling for R_PYK4  (cytosol)
   Genes: pykA

122. Ribonucleoside-triphosphate reductase (CTP) (flavodoxin)
   CTP + 2 Flavodoxin reduced + 2 H+ -> DCTP + 2 Flavodoxin semi oxidized + H2O  (cytosol)
   Genes: (fpr and fldA and nrdD and nrdG) or (fpr and fldB and nrdD and nrdG) or (fldB and nrdD) or (fldA and nrdD)

123. Nucleoside-diphosphate kinase (ATP:CDP) (rev), EC 2.7.4.6
   ADP + CTP -> ATP + CDP + flux reverse coupling for R_NDPK3  (cytosol)
   Genes: ndk or adk

124. Cytidylate kinase (CMP) (rev), EC 2.7.4.14, 2.7.4.25
   ADP + CDP -> ATP + CMP + flux reverse coupling for R_CYTK1  (cytosol)
   Genes: cmk

125. 5'-nucleotidase (dGMP), EC 3.1.3.5, 3.1.3.89
   DGMP [periplasm] + H2O [periplasm] -> Deoxyguanosine [periplasm] + Phosphate [periplasm] + flux forward coupling for R_NTD8pp [cytosol]
   Genes: aphA or ushA

126. Ribonucleoside-diphosphate reductase (UDP) (glutaredoxin)
   Glutaredoxin (reduced) + UDP -> DUDP + Glutaredoxin (oxidized) + H2O  (cytosol)
   Genes: (grxA and nrdE and nrdF) or (nrdE and nrdF and grxC) or (nrdE and nrdF and grxD) or (nrdE and nrdF and grxB)

127. Ribonucleoside-diphosphate reductase (ADP) (glutaredoxin)
   ADP + Glutaredoxin (reduced) -> DADP + Glutaredoxin (oxidized) + H2O  (cytosol)
   Genes: (nrdE and nrdF and grxB) or (nrdE and nrdF and grxC) or (grxA and nrdE and nrdF) or (nrdE and nrdF and grxD)

128. Ribonucleoside-diphosphate reductase (GDP) (glutaredoxin)
   GDP + Glutaredoxin (reduced) -> DGDP + Glutaredoxin (oxidized) + H2O  (cytosol)
   Genes: (grxA and nrdE and nrdF) or (nrdE and nrdF and grxB) or (nrdE and nrdF and grxD) or (nrdE and nrdF and grxC)

129. Nucleoside-diphosphate kinase (ATP:dGDP), EC 2.7.4.6
   ATP + DGDP -> ADP + DGTP + flux forward coupling for R_NDPK5  (cytosol)
   Genes: adk or ndk

130. Nucleoside triphosphate pyrophosphorylase (dgtp), EC 3.6.1.-, 3.6.1.19, 3.6.1.9
   DGTP + H2O -> DGMP + H+ + Diphosphate + flux forward coupling for R_NTPP1  (cytosol)
   Genes: mutT or mazG

131. Deoxyguanylate kinase (dGMP:ATP), EC 2.7.4.12, 2.7.4.13, 2.7.4.8
   ATP + DGMP -> ADP + DGDP + flux forward coupling for R_DGK1  (cytosol)
   Genes: gmk

132. Deoxyguanylate kinase (dGMP:ATP) (rev), EC 2.7.4.12, 2.7.4.13, 2.7.4.8
   ADP + DGDP -> ATP + DGMP + flux reverse coupling for R_DGK1  (cytosol)
   Genes: gmk

133. 5'-nucleotidase (dGMP), EC 3.1.3.5, 3.1.3.89
   DGMP + H2O -> Deoxyguanosine + Phosphate + flux forward coupling for R_NTD8  (cytosol)
   Genes: umpG or yfbR or yrfG or yfdR

134. Nucleoside triphosphate tripolyhydrolase, EC 3.1.5.1
   DGTP + H2O -> Deoxyguanosine + Inorganic triphosphate  (cytosol)
   Genes: dgt

135. Nucleoside-diphosphate kinase (ATP:dGDP) (rev), EC 2.7.4.6
   ADP + DGTP -> ATP + DGDP + flux reverse coupling for R_NDPK5  (cytosol)
   Genes: adk or ndk

136. Guanylate cyclase, EC 4.6.1.1, 4.6.1.2
   GTP -> 3',5'-Cyclic GMP + Diphosphate + flux forward coupling for R_GUACYC  (cytosol)

137. 3',5'-cyclic-nucleotide phosphodiesterase, EC 3.1.4.17, 3.1.4.35
   3',5'-Cyclic GMP + H2O -> GMP + H+ + flux forward coupling for R_PDE4  (cytosol)
   Genes: dosP

138. 2',3'-cyclic-nucleotide phosphodiesterase (UMP) (periplasm), EC 3.1.4.16
   2',3'-Cyclic UMP [periplasm] + H2O [periplasm] -> 3 UMP [periplasm] + H+ [periplasm] + flux forward coupling for R_23PDE2pp [cytosol]
   Genes: cpdB

139. 3'-nucleotidase (UMP) (periplasm), EC 3.1.3.6
   3 UMP [periplasm] + H2O [periplasm] -> Phosphate [periplasm] + Uridine [periplasm] + flux forward coupling for R_3NTD2pp [cytosol]
   Genes: cpdB or phoA

140. 2',3'-cyclic-nucleotide phosphodiesterase (CMP) (periplasm), EC 3.1.4.16
   2',3'-Cyclic CMP [periplasm] + H2O [periplasm] -> 3 CMP [periplasm] + H+ [periplasm] + flux forward coupling for R_23PDE4pp [cytosol]
   Genes: cpdB

141. 3'-nucleotidase (CMP) (periplasm), EC 3.1.3.6
   3 CMP [periplasm] + H2O [periplasm] -> Cytidine [periplasm] + Phosphate [periplasm] + flux forward coupling for R_3NTD4pp [cytosol]
   Genes: cpdB or phoA or phoA

142. 2',3'-cyclic-nucleotide phosphodiesterase (GMP) (periplasm), EC 3.1.4.16
   2',3'-Cyclic GMP [periplasm] + H2O [periplasm] -> Guanosine 3 phosphate [periplasm] + H+ [periplasm] + flux forward coupling for R_23PDE9pp [cytosol]
   Genes: cpdB

143. 3'-nucleotidase (GMP) (periplasm), EC 3.1.3.6
   Guanosine 3 phosphate [periplasm] + H2O [periplasm] -> Guanosine [periplasm] + Phosphate [periplasm] + flux forward coupling for R_3NTD9pp [cytosol]
   Genes: cpdB or phoA

144. ATP amine hydrolysis (spontaneous), EC 3.5.4.17, 3.5.4.18
   ATP + H2O + H+ -> ITP + Ammonium + flux forward coupling for R_ATPHs  (cytosol)
   Genes: none (spontaneous)

145. Adentylate kinase (ITP)
   AMP + ITP -> ADP + IDP + flux forward coupling for R_ADK4  (cytosol)
   Genes: adk

146. Adentylate kinase (ITP) (rev)
   ADP + IDP -> AMP + ITP + flux reverse coupling for R_ADK4  (cytosol)
   Genes: adk

147. Nucleoside triphosphate pyrophosphorylase (itp), EC 3.6.1.-, 3.6.1.8, 3.6.1.9
   H2O + ITP -> H+ + IMP + Diphosphate + flux forward coupling for R_NTPP9  (cytosol)
   Genes: rdgB

148. Nucleoside-triphosphatase (ITP), EC 3.6.1.5
   H2O + ITP -> H+ + IDP + Phosphate + flux forward coupling for R_NTP10  (cytosol)
   Genes: rsgA or yjjX

149. GTP amine hydrolysis (spontaneous)
   GTP + H2O + H+ -> Ammonium + XTP + flux forward coupling for R_GTPHs  (cytosol)
   Genes: none (spontaneous)

150. Nucleoside triphosphate pyrophosphorylase (xtp), EC 3.6.1.-, 3.6.1.66
   H2O + XTP -> H+ + Diphosphate + Xanthosine 5'-phosphate + flux forward coupling for R_NTPP11  (cytosol)
   Genes: rdgB

151. Nucleoside-triphosphatase (XTP), EC 3.6.1
   H2O + XTP -> H+ + Phosphate + XDP + flux forward coupling for R_NTP12  (cytosol)
   Genes: yjjX

152. 5'-nucleotidase (XMP), EC 3.1.3.5
   H2O [periplasm] + Xanthosine 5'-phosphate [periplasm] -> Phosphate [periplasm] + Xanthosine [periplasm] + flux forward coupling for R_NTD10pp [cytosol]
   Genes: aphA or ushA

153. 5'-nucleotidase (dUMP), EC 3.1.3.5, 3.1.3.89
   DUMP [periplasm] + H2O [periplasm] -> Deoxyuridine [periplasm] + Phosphate [periplasm] + flux forward coupling for R_NTD1pp [cytosol]
   Genes: ushA or aphA

154. 5'-nucleotidase (UMP), EC 3.1.3.5
   H2O [periplasm] + UMP [periplasm] -> Phosphate [periplasm] + Uridine [periplasm] + flux forward coupling for R_NTD2pp [cytosol]
   Genes: aphA or ushA or phoA

155. 5'-nucleotidase (dCMP), EC 3.1.3.5, 3.1.3.89
   DCMP [periplasm] + H2O [periplasm] -> Deoxycytidine [periplasm] + Phosphate [periplasm] + flux forward coupling for R_NTD3pp [cytosol]
   Genes: ushA or aphA

156. 5'-nucleotidase (CMP), EC 3.1.3.5, 3.1.3.91
   CMP [periplasm] + H2O [periplasm] -> Cytidine [periplasm] + Phosphate [periplasm] + flux forward coupling for R_NTD4pp [cytosol]
   Genes: ushA or aphA or phoA

157. 5'-nucleotidase (dTMP), EC 3.1.3.35, 3.1.3.5, 3.1.3.89
   DTMP [periplasm] + H2O [periplasm] -> Phosphate [periplasm] + Thymidine [periplasm] + flux forward coupling for R_NTD5pp [cytosol]
   Genes: aphA or ushA

158. 5'-nucleotidase (dAMP), EC 3.1.3.5, 3.1.3.89
   DAMP [periplasm] + H2O [periplasm] -> Deoxyadenosine [periplasm] + Phosphate [periplasm] + flux forward coupling for R_NTD6pp [cytosol]
   Genes: ushA or aphA

159. 5'-nucleotidase (AMP), EC 3.1.3.5
   AMP [periplasm] + H2O [periplasm] -> Adenosine [periplasm] + Phosphate [periplasm] + flux forward coupling for R_NTD7pp [cytosol]
   Genes: ushA or aphA or phoA

160. 5'-nucleotidase (GMP), EC 3.1.3.5
   GMP [periplasm] + H2O [periplasm] -> Guanosine [periplasm] + Phosphate [periplasm] + flux forward coupling for R_NTD9pp [cytosol]
   Genes: ushA or aphA or phoA

161. 5'-nucleotidase (dIMP) (periplasm)
   DIMP C10H12N4O7P [periplasm] + H2O [periplasm] -> Deoxyinosine [periplasm] + Phosphate [periplasm] + flux forward coupling for R_NTD12pp [cytosol]
   Genes: ushA or aphA

162. 2',3'-cyclic-nucleotide phosphodiesterase (AMP) (periplasm), EC 3.1.4.16
   2',3'-Cyclic AMP [periplasm] + H2O [periplasm] -> 3 AMP [periplasm] + H+ [periplasm] + flux forward coupling for R_23PDE7pp [cytosol]
   Genes: cpdB

163. 3'-nucleotidase (AMP) (periplasm), EC 3.1.3.6
   3 AMP [periplasm] + H2O [periplasm] -> Adenosine [periplasm] + Phosphate [periplasm] + flux forward coupling for R_3NTD7pp [cytosol]
   Genes: cpdB or phoA

164. Ribonucleoside-diphosphate reductase (GDP), EC 1.17.4.1
   GDP + Reduced thioredoxin -> DGDP + H2O + Oxidized thioredoxin  (cytosol)
   Genes: (trxA and nrdA and nrdB) or (trxC and nrdA and nrdB)

165. 5'-nucleotidase (IMP), EC 3.1.3.5, 3.1.3.99
   H2O [periplasm] + IMP [periplasm] -> Inosine [periplasm] + Phosphate [periplasm] + flux forward coupling for R_NTD11pp [cytosol]
   Genes: ushA or aphA

166. Nucleoside-triphosphatase (ATP), EC 3.6.1.15, 3.6.1.3, 3.6.1.5, 3.6.1.8, 3.6.3.1, 3.6.3.10, 3.6.3.11, 3.6.3.12, 3.6.3.14, 3.6.3.15, 3.6.3.16, 3.6.3.17, 3.6.3.18, 3.6.3.19, 3.6.3.2, 3.6.3.20, 3.6.3.21, 3.6.3.22, 3.6.3.23, 3.6.3.24, 3.6.3.25, 3.6.3.26, 3.6.3.27, 3.6.3.28, 3.6.3.29, 3.6.3.3, 3.6.3.30, 3.6.3.31, 3.6.3.32, 3.6.3.33, 3.6.3.34, 3.6.3.35, 3.6.3.36, 3.6.3.37, 3.6.3.38, 3.6.3.39, 3.6.3.4, 3.6.3.40, 3.6.3.41, 3.6.3.42, 3.6.3.43, 3.6.3.44, 3.6.3.46, 3.6.3.47, 3.6.3.48, 3.6.3.49, 3.6.3.5, 3.6.3.50, 3.6.3.51, 3.6.3.52, 3.6.3.53, 3.6.3.54, 3.6.3.6, 3.6.3.7, 3.6.3.8, 3.6.3.9, 3.6.4.1, 3.6.4.10, 3.6.4.11, 3.6.4.12, 3.6.4.13, 3.6.4.2, 3.6.4.3, 3.6.4.4, 3.6.4.5, 3.6.4.6, 3.6.4.7, 3.6.4.8, 3.6.4.9
   ATP + H2O -> ADP + H+ + Phosphate + flux forward coupling for R_NTP1  (cytosol)
   Genes: hscC or rsgA

167. Diguanylate cyclase
   2 GTP -> Cyclic diguanosine monophosphate + 2 Diphosphate  (cytosol)
   Genes: dgcM or dgcP or dgcZ or dgcT or dosC

168. Linear diguanylate phosphodiesterase
   5-Phosphoguanylyl(3->5)guanosine + H2O -> 2 GMP + H+ + flux forward coupling for R_LDGUNPD  (cytosol)
   Genes: pdeR

169. Ribonucleoside-triphosphate reductase (ATP) (flavodoxin)
   ATP + 2 Flavodoxin reduced + 2 H+ -> DATP + 2 Flavodoxin semi oxidized + H2O  (cytosol)
   Genes: (fpr and fldA and nrdD and nrdG) or (fpr and fldB and nrdD and nrdG) or (fldA and nrdD) or (fldB and nrdD)

170. Ribonucleoside-triphosphate reductase (GTP) (flavodoxin)
   2 Flavodoxin reduced + GTP + 2 H+ -> DGTP + 2 Flavodoxin semi oxidized + H2O  (cytosol)
   Genes: (fpr and fldB and nrdD and nrdG) or (fldB and nrdD) or (fpr and fldA and nrdD and nrdG) or (fldA and nrdD)

171. Ap4A synthetase, EC 2.7.7
   2 ATP + H+ -> P1,P4-Bis(5'-adenosyl) tetraphosphate + Diphosphate + flux forward coupling for R_AP4AS  (cytosol)
   Genes: lysU

172. Ap4A hydrolase, EC 3.6.1.41
   P1,P4-Bis(5'-adenosyl) tetraphosphate + H2O -> 2 ADP + 2 H+ + flux forward coupling for R_AP4AH  (cytosol)
   Genes: apaH

173. Pyruvate kinase(2), EC 2.7.1.40
   H+ + Phosphoenolpyruvate + UDP -> Pyruvate + UTP + flux forward coupling for R_PYK2  (cytosol)
   Genes: pykA

174. Pyruvate kinase(3), EC 2.7.1.40
   GDP + H+ + Phosphoenolpyruvate -> GTP + Pyruvate + flux forward coupling for R_PYK3  (cytosol)
   Genes: pykA

175. UMP kinase (rev), EC 2.7.4.14, 2.7.4.22, 2.7.4.4
   ADP + UDP -> ATP + UMP + flux reverse coupling for R_UMPK  (cytosol)
   Genes: pyrH

176. Adenylate kinase (rev), EC 2.7.4.3
   2 ADP -> AMP + ATP + flux reverse coupling for R_ADK1  (cytosol)
   Genes: adk

177. Nucleoside-diphosphate kinase (ATP:GDP) (rev), EC 2.7.4.6
   ADP + GTP -> ATP + GDP + flux reverse coupling for R_NDPK1  (cytosol)
   Genes: adk or ndk

178. Adentylate kinase (GTP) (rev), EC 2.7.4.10, 2.7.4.4
   ADP + GDP -> AMP + GTP + flux reverse coupling for R_ADK3  (cytosol)
   Genes: adk

179. Guanylate kinase (GMP:ATP) (rev), EC 2.7.4.8
   ADP + GDP -> ATP + GMP + flux reverse coupling for R_GK1  (cytosol)
   Genes: gmk

180. Nicotinate-nucleotide adenylyltransferase, EC 2.7.7.1, 2.7.7.18
   ATP + H+ + Nicotinate D-ribonucleotide -> Deamino-NAD+ + Diphosphate + flux forward coupling for R_NNATr  (cytosol)
   Genes: nadD

181. Nicotinate-nucleotide adenylyltransferase (rev), EC 2.7.7.1, 2.7.7.18
   Deamino-NAD+ + Diphosphate -> ATP + H+ + Nicotinate D-ribonucleotide + flux reverse coupling for R_NNATr  (cytosol)
   Genes: nadD

Subsystem: Nucleotide Salvage Pathway